One subsystem of AGORA2 Bacillus atrophaeus UCMB 5137, a genome-scale metabolic model of Bacillus atrophaeus UCMB 5137, version 2.01: 10 reactions and 27 genes.

reaction | equation | compartment | EC | gene rule | PMID
S-Alkyl-L-cysteine S-oxide alkyl-sulfenate-lyase | S-Alkyl-L-cysteine S-oxide <-> 2-aminoacrylic acid + Alkyl sulfenate | cytosol | - | D068_RS04115 or D068_RS14510 | -
thiol-containing-reductant:hydroperoxide oxidoreductase | 2 Aryl thiol + Hydroperoxide <-> H2O + alcohol + Oxidized thiol-containing reductant (R-S-S-R) | cytosol | - | WP_010788383.1 or ahpC or bcp | -
2-mercaptoethanesulfonate,acetoacetate:NADP+ oxidoreductase | Acetoacetate + Coenzyme M + NADP+ <-> CO2 + NADPH + 2-(2-Oxopropylthio)ethanesulfonate | cytosol | - | WP_010790028.1 or WP_010788737.1 | -
3-Phosphoadenylylsulfate nucleotidohydrolase | 2 H+ + adenosine 3,5-bismonophosphate(4-) + sulfate <-> H2O + Phosphoadenosine phosphosulfate | cytosol | - | WP_010788417.1 | -
AMP,sulfite:thioredoxin-disulfide oxidoreductase(adenosine-5-phosphosulfate-forming) | H2O + Phosphoadenosine phosphosulfate + Reduced thioredoxin -> AMP + 2 H+ + phosphate + Sulfite + Oxidized thioredoxin | cytosol | 1.8.4.10 | (D068_RS06010 or D068_RS03645) and (D068_RS06010 or D068_RS03645) | -
sulfite reductase (NADPH2) | 3 H2O + Hydrogen sulfide + 3 NADP+ <-> 5 H+ + 3 NADPH + Sulfite | cytosol | 1.8.2.2 | D068_RS15560 and D068_RS15555 | -
Thiosulfate thiol sulfurtransferase | 2 Reduced glutathione + thiosulfate(2-) <-> Oxidized glutathione + Hydrogen sulfide + Sulfite | cytosol | - | D068_RS11070 or D068_RS13705 or D068_RS13920 or WP_003327024.1 | -
Thioredoxin Reductase (NADPH) | H+ + NADPH + Oxidized thioredoxin -> NADP+ + Reduced thioredoxin | cytosol | 1.6.4.5, 1.8.1.9 | WP_010787585.1 or D068_RS09060 or D068_RS11355 or AAHT65_RS18800 or D068_RS14845 or D068_RS07170 or D068_RS16185 | -
Sulfoacetaldehyde acetyltransferase | phosphate + Sulfoacetaldehyde -> Acetyl phosphate + H+ + Sulfite | cytosol | 2.3.3.15 | D068_RS09680 or WP_010789166.1 | -
FMN-dependent monooxygenase taurine | Reduced FMN + O2 + Taurine -> Aminoacetaldehyde + FMN + H2O + H+ + Sulfite | cytosol | - | WP_010788028.1 or D068_RS02605 | -

Subsystem: Sulfur metabolism